# Cardiolipin Biosynthesis CL(13:0/16:0/17:0/a-25:0) (SMP0269403)

Organism: Mus musculus
Category: Metabolite Pathway / Metabolic

## Summary
Cardiolipin (CL) is an important component of the inner mitochondrial membrane where it constitutes about 20% of the total lipid composition. It is essential for the optimal function of numerous enzymes that are involved in mitochondrial energy metabolism (Wikipedia). Cardiolipin biosynthesis occurs mainly in the mitochondria, but there also exists an alternative synthesis route for CDP-diacylglycerol that takes place in the endoplasmic reticulum. This second route may supplement this pathway. All membrane-localized enzymes are coloured dark green in the image. First, dihydroxyacetone phosphate (or glycerone phosphate) from glycolysis is used by the cytosolic enzyme glycerol-3-phosphate dehydrogenase [NAD(+)] to synthesize sn-glycerol 3-phosphate. Second, the mitochondrial outer membrane enzyme glycerol-3-phosphate acyltransferase esterifies an acyl-group to the sn-1 position of sn-glycerol 3-phosphate to form 1-acyl-sn-glycerol 3-phosphate (lysophosphatidic acid or LPA). Third, the enzyme 1-acyl-sn-glycerol-3-phosphate acyltransferase converts LPA into phosphatidic acid (PA or 1,2-diacyl-sn-glycerol 3-phosphate) by esterifying an acyl-group to the sn-2 position of the glycerol backbone. PA is then transferred to the inner mitochondrial membrane to continue cardiolipin synthesis. Fourth, magnesium-dependent phosphatidate cytidylyltransferase catalyzes the conversion of PA into CDP-diacylglycerol. Fifth, CDP-diacylglycerol--glycerol-3-phosphate 3-phosphatidyltransferase synthesizes phosphatidylglycerophosphate (PGP). Sixth, phosphatidylglycerophosphatase and protein-tyrosine phosphatase dephosphorylates PGP to form phosphatidylglycerol (PG). Last, cardiolipin synthase catalyzes the synthesis of cardiolipin by transferring a phosphatidyl group from a second CDP-diacylglycerol to PG. It requires a divalent metal cation cofactor.

## References
PMID 3027100, PMID 3755721, PMID 3015943, PMID 1721057, PMID 16682971, PMID 16141072